UDP-N-acetyl-D-glucosamine biosynthesis II in an organism or community that the file does not name
Subsystem of B_wexlerae (DriesClose/Validation-PaRMMoSaHN), a genome-scale metabolic model of an organism or community that the file does not name. It holds 12 reactions and 4 genes.

1. ATP:D-glucose 6-phosphotransferase, EC 2.7.1.1, 2.7.1.2
   D-Glucose + ATP -> H+ + ADP + D-glucose-6-phosphate  (cytosol)
   Genes: KMAKEL_04470

2. D-glucose-6-phosphate aldose-ketose-isomerase, EC 5.3.1.9
   D-glucose-6-phosphate <-> D-fructose-6-phosphate  (cytosol)
   Genes: KMAKEL_10555

3. L-glutamine:D-fructose-6-phosphate isomerase (deaminating), EC 2.6.1.16, 5.3.1.19
   L-Glutamine + D-fructose-6-phosphate <-> L-Glutamate + D-Glucosamine phosphate  (cytosol)
   Genes: KMAKEL_20590

4. L-glutamine:D-fructose-6-phosphate isomerase (deaminating), EC 2.6.1.16, 5.3.1.19
   L-Glutamine + 6-O-phosphonato-beta-D-fructofuranose <-> L-Glutamate + D-Glucosamine phosphate  (cytosol)
   Genes: KMAKEL_20590

5. Acetyl-CoA:D-glucosamine-6-phosphate N-acetyltransferase, EC 2.3.1.4
   Acetyl-CoA + D-Glucosamine phosphate -> H+ + CoA + N-Acetyl-D-glucosamine 6-phosphate  (cytosol)

6. N-Acetyl-D-glucosamine 1-phosphate 1,6-phosphomutase, EC 5.4.2.3, 2.7.5.2
   N-Acetyl-D-glucosamine 6-phosphate <-> N-Acetyl-D-glucosamine1-phosphate  (cytosol)
   Genes: KMAKEL_12635

7. UTP:N-acetyl-alpha-D-glucosamine-1-phosphate uridylyltransferase, EC 2.7.7.23
   UTP + N-Acetyl-D-glucosamine1-phosphate <-> PPi + UDP-N-acetylglucosamine  (cytosol)

8. beta-D-Glucose 6-phosphate ketol-isomerase, EC 5.3.1.9
   beta-D-Glucose 6-phosphate <-> D-fructose-6-phosphate  (cytosol)
   Genes: KMAKEL_10555

9. alpha-D-Glucose 6-phosphate ketol-isomerase, EC 5.3.1.9
   D-glucose-6-phosphate <-> beta-D-Glucose 6-phosphate  (cytosol)
   Genes: KMAKEL_10555

10. ATP:beta-D-glucose 6-phosphotransferase, EC 2.7.1.1, 2.7.1.2
   beta-D-Glucose + ATP -> H+ + ADP + beta-D-Glucose 6-phosphate  (cytosol)
   Genes: KMAKEL_04470

11. ATP:alpha-D-glucose 6-phosphotransferase, EC 2.7.1.1, 2.7.1.2
   ATP + ALPHA-D-GLUCOSE -> H+ + ADP + 6-O-phosphonato-alpha-D-glucopyranose  (cytosol)
   Genes: KMAKEL_04470

12. alpha-D-Glucose 6-phosphate ketol-isomerase, EC 5.3.1.9
   6-O-phosphonato-alpha-D-glucopyranose <-> 6-O-phosphonato-beta-D-fructofuranose  (cytosol)
   Genes: KMAKEL_10555